Generated by homology with MetaCyc database (JunGeng/Microbiota-D3): reductive TCA cycle I
Organism: an organism or community that the file does not name
4 reactions and 3 genes.

reaction | equation | compartment | EC | gene rule | PMID
fumarase;fumarate hydratase;fumarase C;fumarase A;fumarase B | (S)-malate <-> fumarate + H2O | system | 4.2.1.2 | WP_004609440.1 | -
citrate hydro-lyase;citrate dehydratase;citrate hydro-lyase (cis-aconitate-forming);aconitase;aconitate hydratase;Cytoplasmic aconitate hydratase | citrate <-> cis-aconitate + H2O | system | - | WP_039904729.1 | -
D-threo-isocitrate hydro-lyase (cis-aconitate-forming);aconitate hydratase;aconitase | cis-aconitate + H2O <-> D-threo-isocitrate | system | - | WP_039904729.1 | -
pyruvate synthase;pyruvate:ferredoxin oxidoreductase;pyruvate ferredoxin oxidoreductase;pyruvate-ferredoxin oxidoreductase | CoA + 2 Oxidized-ferredoxins + pyruvate <-> acetyl-CoA + CO2 + H+ + 2 Reduced-ferredoxins | system | 1.2.7.1 | WP_004608867.1 | -